A KEGG organism pathway
Organism: Sulfitobacter sp. CB2047 (Prokaryotes > Bacteria > Alphaproteobacteria > Sulfitobacter)
Genes are placed on KEGG's reference pathway by orthology. The organism may not use every step.
Only part of this genome's gene assignments is listed here.

[Reaction sequence 1]
1. Uroporphyrinogen III => Precorrin 2. 2 S-Adenosyl-L-methionine + Uroporphyrinogen III <=> 2 S-Adenosyl-L-homocysteine + Precorrin 2 (R03194, EC 2.1.1.107). Catalysed by uroporphyrin-III C-methyltransferase / precorrin-2 dehydrogenase / sirohydrochlorin ferrochelatase: cobA (IV89_002053), cobA (IV89_003149); uroporphyrin-III C-methyltransferase: cobA (IV89_000737).
2. Precorrin 2 => Precorrin 3A. S-Adenosyl-L-methionine + Precorrin 2 <=> S-Adenosyl-L-homocysteine + Precorrin 3A + H+ (R03948, EC 2.1.1.130). Catalysed by precorrin-2/cobalt-factor-2 C20-methyltransferase: IV89_000744.
3. Precorrin 3A => Precorrin 3B. Precorrin 3A + Oxygen + NADH + H+ <=> Precorrin 3B + NAD+ + H2O (R05217, EC 1.14.13.83). Catalysed by precorrin-3B synthase: cobG (IV89_000746).
4. Precorrin 3B => Precorrin 4. S-Adenosyl-L-methionine + Precorrin 3B <=> S-Adenosyl-L-homocysteine + Precorrin 4 (R05180, EC 2.1.1.131). Catalysed by precorrin-3B C17-methyltransferase / cobalt-factor III methyltransferase: cobJ (IV89_000743).
5. Precorrin 4 => Precorrin 5. S-Adenosyl-L-methionine + Precorrin 4 <=> S-Adenosyl-L-homocysteine + Precorrin 5 (R05181, EC 2.1.1.133). Catalysed by precorrin-4/cobalt-precorrin-4 C11-methyltransferase: cobM (IV89_000739).
6. Precorrin 5 => Precorrin 6X. Precorrin 6X + Acetate + S-Adenosyl-L-homocysteine <=> Precorrin 5 + S-Adenosyl-L-methionine + H2O (R05219, EC 2.1.1.152). Catalysed by precorrin-6A synthase: IV89_000735.
7. Precorrin 6X => Precorrin 6Y. Precorrin 6Y + NADP+ <=> Precorrin 6X + NADPH + H+ (R05150, EC 1.3.1.54). Catalysed by precorrin-6A/cobalt-precorrin-6A reductase: IV89_000742, IV89_001588.
8. Precorrin 6Y => Precorrin 8X. 2 S-Adenosyl-L-methionine + Precorrin 6Y <=> 2 S-Adenosyl-L-homocysteine + Precorrin 8X + CO2 (R05149, EC 2.1.1.132). Catalysed by precorrin-6B C5,15-methyltransferase / cobalt-precorrin-6B C5,C15-methyltransferase: IV89_000741.
9. Precorrin 8X <=> Hydrogenobyrinate (R05177, EC 5.4.99.61). Catalysed by precorrin-8X/cobalt-precorrin-8 methylmutase: IV89_000745.
10. Hydrogenobyrinate => Hydrogenobyrinate a,c diamide. Hydrogenobyrinate + 2 L-Glutamine + 2 ATP + 2 H2O <=> Hydrogenobyrinate a,c diamide + 2 Orthophosphate + 2 L-Glutamate + 2 ADP (R05224, EC 6.3.5.9). Catalysed by cobyrinic acid a,c-diamide synthase: IV89_000738.
11. Hydrogenobyrinate a,c diamide => Cob(II)yrinate a,c diamide. Hydrogenobyrinate a,c diamide + Cobalt ion + ATP + H2O <=> Cob(II)yrinate a,c diamide + Orthophosphate + ADP + H+ (R05227, EC 6.6.1.2). Catalysed by cobaltochelatase CobN: cobN (IV89_000747); cobaltochelatase CobS: cobS (IV89_001436); cobaltochelatase CobT: cobT (IV89_001435).

[Reaction sequence 2]
1. UMP <=> UDP. ATP + UMP <=> ADP + UDP (R00158, EC 2.7.4.22). Catalysed by uridylate kinase: IV89_001848.
2. UDP <=> UTP. ATP + UDP <=> ADP + UTP (R00156, EC 2.7.4.6). Catalysed by nucleoside-diphosphate kinase: ndk (IV89_001760).
3. UTP => CTP. ATP + UTP + Ammonia <=> ADP + Orthophosphate + CTP (R00571, EC 6.3.4.2). Catalysed by CTP synthase: IV89_002308. Alternatively: ATP + UTP + L-Glutamine + H2O <=> ADP + Orthophosphate + CTP + L-Glutamate (R00573, EC 6.3.4.2). Catalysed by CTP synthase: IV89_002308.
4. CTP <=> CDP. ATP + CDP <=> ADP + CTP (R00570, EC 2.7.4.6). Catalysed by nucleoside-diphosphate kinase: ndk.

[Reaction sequence 3]
1. GTP => (8S)-3',8-Cyclo-7,8-dihydroguanosine 5'-triphosphate. GTP + S-Adenosyl-L-methionine + Reduced acceptor <=> (8S)-3',8-Cyclo-7,8-dihydroguanosine 5'-triphosphate + 5'-Deoxyadenosine + L-Methionine + Acceptor (R09394, EC 4.1.99.22). Catalysed by GTP 3',8-cyclase: moaA (IV89_001468).
2. (8S)-3',8-Cyclo-7,8-dihydroguanosine 5'-triphosphate => Precursor Z. (8S)-3',8-Cyclo-7,8-dihydroguanosine 5'-triphosphate + H2O <=> Precursor Z + Diphosphate (R11372, EC 4.6.1.17). Catalysed by cyclic pyranopterin monophosphate synthase: moaC (IV89_001561).
3. Precursor Z => Molybdopterin. Precursor Z + 2 Thiocarboxy-[sulfur-carrier protein] <=> Molybdopterin + 2 Sulfur-carrier protein (R09395, EC 2.8.1.12). Catalysed by molybdopterin synthase catalytic subunit: IV89_000959.
4. Molybdopterin => Adenylated molybdopterin. ATP + Molybdopterin <=> Diphosphate + Adenylated molybdopterin (R09726, EC 2.7.7.75). Catalysed by molybdopterin adenylyltransferase: moaB (IV89_000975).
5. Adenylated molybdopterin => Molybdoenzyme molybdenum cofactor. Adenylated molybdopterin + Molybdate <=> Molybdoenzyme molybdenum cofactor + AMP + H2O (R09735, EC 2.10.1.1). Catalysed by molybdopterin molybdotransferase: IV89_000991, IV89_001560.

[Reaction sequence 4]
1. Octanoyl-[acp] => [Lipoyl-carrier protein E2]-N6-octanoyl-L-lysine. Octanoyl-[acp] + Lipoyl-carrier protein E2 <=> [Lipoyl-carrier protein E2]-N6-octanoyl-L-lysine + Acyl-carrier protein (R12427, EC 2.3.1.181). Catalysed by lipoyl(octanoyl) transferase: lipB (IV89_001335).
2. [Lipoyl-carrier protein E2]-N6-octanoyl-L-lysine => Enzyme N6-(dihydrolipoyl)lysine. [Lipoyl-carrier protein E2]-N6-octanoyl-L-lysine + [Fe-S] cluster scaffold protein carrying a [4Fe-4S]2+ cluster + 2 S-Adenosyl-L-methionine + 2 Reduced [2Fe-2S] ferredoxin + 8 H+ <=> Enzyme N6-(dihydrolipoyl)lysine + [Fe-S] cluster scaffold protein + 2 Hydrogen sulfide + 4 Fe2+ + 2 L-Methionine + 2 5'-Deoxyadenosine + 2 Oxidized [2Fe-2S] ferredoxin (R12423, EC 2.8.1.8). Catalysed by lipoyl synthase: lipA (IV89_001809).
3. From the substrate of step 1: Octanoyl-[acp] => [Glycine cleavage system H]-N6-octanoyl-L-lysine. Octanoyl-[acp] + Glycine cleavage system H <=> [Glycine cleavage system H]-N6-octanoyl-L-lysine + Acyl-carrier protein (R12428, EC 2.3.1.181). Catalysed by lipoyl(octanoyl) transferase: lipB.
4. [Glycine cleavage system H]-N6-octanoyl-L-lysine => Dihydrolipoylprotein. [Glycine cleavage system H]-N6-octanoyl-L-lysine + [Fe-S] cluster scaffold protein carrying a [4Fe-4S]2+ cluster + 2 S-Adenosyl-L-methionine + 2 Reduced [2Fe-2S] ferredoxin + 8 H+ <=> Dihydrolipoylprotein + [Fe-S] cluster scaffold protein + 2 Hydrogen sulfide + 4 Fe2+ + 2 L-Methionine + 2 5'-Deoxyadenosine + 2 Oxidized [2Fe-2S] ferredoxin (R12424, EC 2.8.1.8). Catalysed by lipoyl synthase: lipA.

[Reaction sequence 5 (genes listed for only part of it)]
1. IMP => N6-(1,2-Dicarboxyethyl)-AMP. GTP + IMP + L-Aspartate <=> GDP + Orthophosphate + N6-(1,2-Dicarboxyethyl)-AMP (R01135, EC 6.3.4.4). Catalysed by adenylosuccinate synthase: IV89_002305.
2. N6-(1,2-Dicarboxyethyl)-AMP => AMP. N6-(1,2-Dicarboxyethyl)-AMP <=> Fumarate + AMP (R01083, EC 4.3.2.2). Catalysed by adenylosuccinate lyase: IV89_001339.
3. AMP => ADP. Reaction R00127 or R00333.
4. ADP => ATP. ATP + NDP <=> ADP + Nucleoside triphosphate (R00331, EC 2.7.4.6). Catalysed by nucleoside-diphosphate kinase: ndk.

[Reaction sequence 6 (genes listed for only part of it)]
1. Pantothenate => D-4'-Phosphopantothenate. Reaction R03018.
2. D-4'-Phosphopantothenate => (R)-4'-Phosphopantothenoyl-L-cysteine. CTP + D-4'-Phosphopantothenate + L-Cysteine <=> CMP + Diphosphate + (R)-4'-Phosphopantothenoyl-L-cysteine (R04231, EC 6.3.2.5). Catalysed by phosphopantothenoylcysteine decarboxylase / phosphopantothenate---cysteine ligase: coaBC (IV89_002992).
3. (R)-4'-Phosphopantothenoyl-L-cysteine => Pantetheine 4'-phosphate. (R)-4'-Phosphopantothenoyl-L-cysteine <=> Pantetheine 4'-phosphate + CO2 (R03269, EC 4.1.1.36). Catalysed by phosphopantothenoylcysteine decarboxylase / phosphopantothenate---cysteine ligase: coaBC.
4. Pantetheine 4'-phosphate => Dephospho-CoA. ATP + Pantetheine 4'-phosphate <=> Diphosphate + Dephospho-CoA (R03035, EC 2.7.7.3). Catalysed by pantetheine-phosphate adenylyltransferase: coaD (IV89_002079).
5. Dephospho-CoA => CoA. Reaction R00130.

[Reaction sequence 7]
1. L-Glutamate => gamma-L-Glutamyl-L-cysteine. ATP + L-Glutamate + L-Cysteine <=> ADP + Orthophosphate + gamma-L-Glutamyl-L-cysteine (R00894, EC 6.3.2.2). Catalysed by glutamate---cysteine ligase: IV89_000965.
2. gamma-L-Glutamyl-L-cysteine => Glutathione. ATP + gamma-L-Glutamyl-L-cysteine + Glycine <=> ADP + Orthophosphate + Glutathione (R00497, EC 6.3.2.3). Catalysed by glutathione synthase: gshB (IV89_002997).

[Reaction sequence 8 (genes listed for only part of it)]
1. Uroporphyrinogen III => Precorrin 2. Reaction R03194 (cobA), as in step 1 of reaction sequence 1.
2. Precorrin 2 => Sirohydrochlorin. Precorrin 2 + NAD+ <=> Sirohydrochlorin + NADH + H+ (R03947, EC 1.3.1.76). Catalysed by uroporphyrin-III C-methyltransferase / precorrin-2 dehydrogenase / sirohydrochlorin ferrochelatase: cobA.
3. Sirohydrochlorin => Cobalt-sirohydrochlorin. Reaction R05807.
4. Cobalt-sirohydrochlorin => Cobalt-factor III. Cobalt-sirohydrochlorin + S-Adenosyl-L-methionine <=> Cobalt-factor III + S-Adenosyl-L-homocysteine (R05808, EC 2.1.1.151). Catalysed by precorrin-2/cobalt-factor-2 C20-methyltransferase: IV89_000744.
5. Cobalt-factor III => Cobalt-precorrin 4. S-Adenosyl-L-methionine + Cobalt-factor III + Reduced acceptor <=> S-Adenosyl-L-homocysteine + Cobalt-precorrin 4 + Acceptor (R11580, EC 2.1.1.272). Catalysed by precorrin-3B C17-methyltransferase / cobalt-factor III methyltransferase: cobJ.
6. Cobalt-precorrin 4 => Cobalt-precorrin 5A. Cobalt-precorrin 4 + S-Adenosyl-L-methionine <=> Cobalt-precorrin 5A + S-Adenosyl-L-homocysteine (R05810, EC 2.1.1.271). Catalysed by precorrin-4/cobalt-precorrin-4 C11-methyltransferase: cobM.
7. Cobalt-precorrin 5A => Cobalt-precorrin 5B. Cobalt-precorrin 5A + H2O <=> Cobalt-precorrin 5B + Acetaldehyde (R07772, EC 3.7.1.12). Catalysed by cobalt-precorrin 5A hydrolase: IV89_000740.
8. Cobalt-precorrin 5B => Cobalt-precorrin 6. Reaction R07773.
9. Cobalt-precorrin 6 => Cobalt-dihydro-precorrin 6. Cobalt-precorrin 6 + NADH + H+ <=> Cobalt-dihydro-precorrin 6 + NAD+ (R05812, EC 1.3.1.106). Catalysed by precorrin-6A/cobalt-precorrin-6A reductase: IV89_000742, IV89_001588.
10. Cobalt-dihydro-precorrin 6 => Cobalt-precorrin 7. Cobalt-dihydro-precorrin 6 + S-Adenosyl-L-methionine <=> Cobalt-precorrin 7 + S-Adenosyl-L-homocysteine + CO2 (R07774, EC 2.1.1.196). Catalysed by precorrin-6B C5,15-methyltransferase / cobalt-precorrin-6B C5,C15-methyltransferase: IV89_000741.
11. Cobalt-precorrin 7 => Cobalt-precorrin 8. Cobalt-precorrin 7 + S-Adenosyl-L-methionine <=> Cobalt-precorrin 8 + S-Adenosyl-L-homocysteine (R07775, EC 2.1.1.289). Catalysed by precorrin-6B C5,15-methyltransferase / cobalt-precorrin-6B C5,C15-methyltransferase: IV89_000741.
12. Cobalt-precorrin 8 <=> Cobyrinate (R05814, EC 5.4.99.60). Catalysed by precorrin-8X/cobalt-precorrin-8 methylmutase: IV89_000745.
13. Cobyrinate => Cob(II)yrinate a,c diamide. Cobyrinate + 2 L-Glutamine + 2 ATP + 2 H2O <=> Cob(II)yrinate a,c diamide + 2 L-Glutamate + 2 ADP + 2 Orthophosphate (R05815, EC 6.3.5.11). Catalysed by cobyrinic acid a,c-diamide synthase: IV89_000738.

[Reaction sequence 9 (genes listed for only part of it)]
1. Cob(II)yrinate a,c diamide => Adenosyl cobyrinate a,c diamide. 2 ATP + 2 Cob(II)yrinate a,c diamide + [Reduced NADPH---hemoprotein reductase] <=> 2 Triphosphate + 2 Adenosyl cobyrinate a,c diamide + [Oxidized NADPH---hemoprotein reductase] (R12184, EC 2.5.1.17). Catalysed by cob(I)alamin adenosyltransferase: IV89_000854; cob(I)alamin adenosyltransferase: cobO (IV89_002467).
2. Adenosyl cobyrinate a,c diamide => Adenosyl cobyrinate hexaamide. Adenosyl cobyrinate a,c diamide + 4 L-Glutamine + 4 ATP + 4 H2O <=> Adenosyl cobyrinate hexaamide + 4 L-Glutamate + 4 Orthophosphate + 4 ADP (R05225, EC 6.3.5.10). Catalysed by adenosylcobyric acid synthase: IV89_000750.
3. Adenosyl cobyrinate hexaamide => Adenosyl cobinamide. ATP + Adenosyl cobyrinate hexaamide + (R)-1-Aminopropan-2-ol <=> ADP + Orthophosphate + Adenosyl cobinamide (R07302, EC 6.3.1.10). Catalysed by cobalamin biosynthesis protein CobC: IV89_002469; adenosylcobinamide-phosphate synthase: cobD (IV89_002470).
4. Adenosyl cobinamide => Adenosyl cobinamide phosphate. Adenosyl cobinamide + ATP <=> Adenosyl cobinamide phosphate + ADP (R05221, EC 2.7.1.156). Catalysed by adenosylcobinamide kinase / adenosylcobinamide-phosphate guanylyltransferase: cobU (IV89_002466). Alternatively: Adenosyl cobinamide + GTP <=> Adenosyl cobinamide phosphate + GDP (R06558, EC 2.7.1.156). Catalysed by adenosylcobinamide kinase / adenosylcobinamide-phosphate guanylyltransferase: cobU.
  Alternative to steps 3-4: Adenosyl cobyrinate hexaamide => Adenosyl cobinamide phosphate. Adenosyl cobyrinate hexaamide + D-1-Aminopropan-2-ol O-phosphate + ATP <=> Adenosyl cobinamide phosphate + ADP + Orthophosphate (R06529, EC 6.3.1.10). Catalysed by cobalamin biosynthesis protein CobC: IV89_002469; adenosylcobinamide-phosphate synthase: cobD.
5. Adenosyl cobinamide phosphate => Adenosine-GDP-cobinamide. Adenosyl cobinamide phosphate + GTP <=> Adenosine-GDP-cobinamide + Diphosphate (R05222, EC 2.7.7.62). Catalysed by adenosylcobinamide kinase / adenosylcobinamide-phosphate guanylyltransferase: cobU.
6. New starting compound: Dimethylbenzimidazole => N1-(5-Phospho-alpha-D-ribosyl)-5,6-dimethylbenzimidazole. Nicotinate D-ribonucleotide + Dimethylbenzimidazole <=> Nicotinate + N1-(5-Phospho-alpha-D-ribosyl)-5,6-dimethylbenzimidazole + H+ (R04148, EC 2.4.2.21). Catalysed by nicotinate-nucleotide--dimethylbenzimidazole phosphoribosyltransferase: cobT (IV89_002465).
7. N1-(5-Phospho-alpha-D-ribosyl)-5,6-dimethylbenzimidazole => alpha-Ribazole. Reaction R04594.
8. Adenosine-GDP-cobinamide + alpha-Ribazole => Cobamide coenzyme. Cobamide coenzyme + GMP <=> Adenosine-GDP-cobinamide + alpha-Ribazole (R05223, EC 2.7.8.26). Catalysed by adenosylcobinamide-GDP ribazoletransferase: IV89_002464.

[Reaction sequence 10 (genes listed for only part of it)]
1. L-Glutamate => L-Glutamyl-tRNA(Glu). tRNA(Glu) + L-Glutamate + ATP <=> L-Glutamyl-tRNA(Glu) + Diphosphate + AMP (R05578, EC 6.1.1.17). Catalysed by glutamyl-tRNA synthetase: IV89_001557, IV89_002961.
2. L-Glutamyl-tRNA(Glu) => (S)-4-Amino-5-oxopentanoate. Reaction R04109.
3. (S)-4-Amino-5-oxopentanoate => 5-Aminolevulinate. Reaction R02272.
4. 5-Aminolevulinate => Porphobilinogen. 2 5-Aminolevulinate <=> Porphobilinogen + 2 H2O (R00036, EC 4.2.1.24). Catalysed by porphobilinogen synthase: hemB (IV89_001786).
5. Porphobilinogen => Hydroxymethylbilane. 4 Porphobilinogen + H2O <=> Hydroxymethylbilane + 4 Ammonia (R00084, EC 2.5.1.61). Catalysed by hydroxymethylbilane synthase: hemC (IV89_000781).
6. Hydroxymethylbilane => Uroporphyrinogen III. Hydroxymethylbilane <=> Uroporphyrinogen III + H2O (R03165, EC 4.2.1.75). Catalysed by uroporphyrinogen-III synthase: IV89_000400.
7. Uroporphyrinogen III => Coproporphyrinogen III. Uroporphyrinogen III <=> Coproporphyrinogen III + 4 CO2 (R03197, EC 4.1.1.37). Catalysed by uroporphyrinogen decarboxylase: IV89_000782.
8. Coproporphyrinogen III => Protoporphyrinogen IX. Coproporphyrinogen III + Oxygen <=> Protoporphyrinogen IX + 2 CO2 + 2 H2O (R03220, EC 1.3.3.3). Catalysed by coproporphyrinogen III oxidase: hemF (IV89_000779).
9. Protoporphyrinogen IX => Protoporphyrin. Protoporphyrinogen IX + 3 Acceptor <=> Protoporphyrin + 3 Reduced acceptor (R12605, EC 1.3.99.-). Catalysed by protoporphyrinogen IX oxidase: IV89_000358.
10. Protoporphyrin => Heme. Protoporphyrin + Fe2+ <=> Heme + 2 H+ (R00310, EC 4.98.1.1). Catalysed by protoporphyrin/coproporphyrin ferrochelatase: IV89_000323.

[Reaction sequence 11 (genes listed for only part of it)]
1. D-Erythrose 4-phosphate <=> 4-Phospho-D-erythronate. Reaction R01825.
2. 4-Phospho-D-erythronate <=> 2-Oxo-3-hydroxy-4-phosphobutanoate. Reaction R04210.
3. 2-Oxo-3-hydroxy-4-phosphobutanoate <=> O-Phospho-4-hydroxy-L-threonine. O-Phospho-4-hydroxy-L-threonine + 2-Oxoglutarate <=> 2-Oxo-3-hydroxy-4-phosphobutanoate + L-Glutamate (R05085, EC 2.6.1.52). Catalysed by phosphoserine aminotransferase: IV89_000728.
4. O-Phospho-4-hydroxy-L-threonine => 2-Amino-3-oxo-4-phosphonooxybutyrate. O-Phospho-4-hydroxy-L-threonine + NAD+ <=> 2-Amino-3-oxo-4-phosphonooxybutyrate + NADH + H+ (R05681, EC 1.1.1.262). Catalysed by 4-hydroxythreonine-4-phosphate dehydrogenase: pdxA (IV89_001770).
5. 2-Amino-3-oxo-4-phosphonooxybutyrate => 3-Amino-2-oxopropyl phosphate. 2-Amino-3-oxo-4-phosphonooxybutyrate <=> 3-Amino-2-oxopropyl phosphate + CO2 (R07406, EC 1.1.1.262). Catalysed by 4-hydroxythreonine-4-phosphate dehydrogenase: pdxA.
6. 3-Amino-2-oxopropyl phosphate => Pyridoxine phosphate. Reaction R05838.
7. Pyridoxine phosphate => Pyridoxal phosphate. Pyridoxine phosphate + Oxygen <=> Hydrogen peroxide + Pyridoxal phosphate (R00278, EC 1.4.3.5). Catalysed by pyridoxamine 5'-phosphate oxidase: pdxH (IV89_001573).

[Further reactions]
  Malonyl-[acp] methyl ester => 3-Ketoglutaryl-[acp] methyl ester. Malonyl-[acp] methyl ester + Malonyl-[acyl-carrier protein] <=> 3-Ketoglutaryl-[acp] methyl ester + CO2 + Acyl-carrier protein (R10115, EC 2.3.1.179, 2.3.1.41). Catalysed by 3-oxoacyl-[acyl-carrier-protein] synthase I: fabB (IV89_001114); 3-oxoacyl-[acyl-carrier-protein] synthase II: fabF (IV89_002123).
  3-Hydroxyglutaryl-[acp] methyl ester => Enoylglutaryl-[acp] methyl ester. 3-Hydroxyglutaryl-[acp] methyl ester <=> Enoylglutaryl-[acp] methyl ester + H2O (R10117, EC 4.2.1.59). Catalysed by 3-hydroxyacyl-[acyl-carrier-protein] dehydratase: fabZ (IV89_001840).
  Glutaryl-[acp] methyl ester => 3-Ketopimeloyl-[acp] methyl ester. Glutaryl-[acp] methyl ester + Malonyl-[acyl-carrier protein] <=> 3-Ketopimeloyl-[acp] methyl ester + CO2 + Acyl-carrier protein (R10119, EC 2.3.1.179, 2.3.1.41). Catalysed by 3-oxoacyl-[acyl-carrier-protein] synthase I: fabB; 3-oxoacyl-[acyl-carrier-protein] synthase II: fabF.
  3-Hydroxypimeloyl-[acp] methyl ester => Enoylpimeloyl-[acp] methyl ester. 3-Hydroxypimeloyl-[acp] methyl ester <=> Enoylpimeloyl-[acp] methyl ester + H2O (R10121, EC 4.2.1.59). Catalysed by 3-hydroxyacyl-[acyl-carrier-protein] dehydratase: fabZ.
  GTP => 2,5-Diamino-6-(5-phospho-D-ribosylamino)pyrimidin-4(3H)-one. GTP + 4 H2O <=> Formate + 2,5-Diamino-6-(5-phospho-D-ribosylamino)pyrimidin-4(3H)-one + 2 Orthophosphate (R00425, EC 3.5.4.25). Catalysed by GTP cyclohydrolase II: ribA (IV89_000597); 3,4-dihydroxy 2-butanone 4-phosphate synthase / GTP cyclohydrolase II: ribB (IV89_001288).
  2,5-Diamino-6-(5-phospho-D-ribosylamino)pyrimidin-4(3H)-one => 5-Amino-6-(5'-phosphoribosylamino)uracil. 2,5-Diamino-6-(5-phospho-D-ribosylamino)pyrimidin-4(3H)-one + H2O <=> 5-Amino-6-(5'-phosphoribosylamino)uracil + Ammonia (R03459, EC 3.5.4.26). Catalysed by diaminohydroxyphosphoribosylaminopyrimidine deaminase / 5-amino-6-(5-phosphoribosylamino)uracil reductase: ribD (IV89_001282).
  5-Amino-6-(5'-phosphoribosylamino)uracil => 5-Amino-6-(5'-phospho-D-ribitylamino)uracil. 5-Amino-6-(5'-phospho-D-ribitylamino)uracil + NADP+ <=> 5-Amino-6-(5'-phosphoribosylamino)uracil + NADPH + H+ (R03458, EC 1.1.1.193). Catalysed by diaminohydroxyphosphoribosylaminopyrimidine deaminase / 5-amino-6-(5-phosphoribosylamino)uracil reductase: ribD.
  D-Ribulose 5-phosphate => L-3,4-Dihydroxybutan-2-one 4-phosphate. D-Ribulose 5-phosphate <=> L-3,4-Dihydroxybutan-2-one 4-phosphate + Formate (R07281, EC 4.1.99.12). Catalysed by 3,4-dihydroxy 2-butanone 4-phosphate synthase / GTP cyclohydrolase II: ribB.
  4-Amino-2-methyl-5-(phosphooxymethyl)pyrimidine => 4-Amino-5-hydroxymethyl-2-methylpyrimidine diphosphate. ATP + 4-Amino-2-methyl-5-(phosphooxymethyl)pyrimidine <=> ADP + 4-Amino-5-hydroxymethyl-2-methylpyrimidine diphosphate (R04509, EC 2.7.4.7). Catalysed by hydroxymethylpyrimidine/phosphomethylpyrimidine kinase: thiD (IV89_002025).
  Demethylmenaquinol => Menaquinol. Demethylmenaquinol + S-Adenosyl-L-methionine <=> Menaquinol + S-Adenosyl-L-homocysteine (R09736, EC 2.1.1.163). Catalysed by demethylmenaquinone methyltransferase / 2-methoxy-6-polyprenyl-1,4-benzoquinol methylase: ubiE (IV89_000722).
  2-Polyprenyl-6-hydroxyphenol => 2-Polyprenyl-6-methoxyphenol. 2-Polyprenyl-6-hydroxyphenol + S-Adenosyl-L-methionine <=> 2-Polyprenyl-6-methoxyphenol + S-Adenosyl-L-homocysteine (R08769, EC 2.1.1.222). Catalysed by 2-polyprenyl-6-hydroxyphenyl methylase / 3-demethylubiquinone-9 3-methyltransferase: ubiG (IV89_000317).
  2-Polyprenyl-6-methoxyphenol => 2-Methoxy-6-all-trans-polyprenyl-1,4-benzoquinol. 2-Polyprenyl-6-methoxyphenol + Oxygen <=> 2-Methoxy-6-all-trans-polyprenyl-1,4-benzoquinol + H2O (R12658, EC 1.14.13.-). Catalysed by 2-octaprenyl-6-methoxyphenol hydroxylase: IV89_001386.
  2-Methoxy-6-all-trans-polyprenyl-1,4-benzoquinol => 5-Methoxy-2-methyl-3-(all-trans-polyprenyl)benzene-1,4-diol. S-Adenosyl-L-methionine + 2-Methoxy-6-all-trans-polyprenyl-1,4-benzoquinol <=> S-Adenosyl-L-homocysteine + 5-Methoxy-2-methyl-3-(all-trans-polyprenyl)benzene-1,4-diol (R09737, EC 2.1.1.201). Catalysed by demethylmenaquinone methyltransferase / 2-methoxy-6-polyprenyl-1,4-benzoquinol methylase: ubiE.
  3-Demethylubiquinol => Ubiquinol. S-Adenosyl-L-methionine + 3-Demethylubiquinol <=> S-Adenosyl-L-homocysteine + Ubiquinol (R12657, EC 2.1.1.64). Catalysed by 2-polyprenyl-6-hydroxyphenyl methylase / 3-demethylubiquinone-9 3-methyltransferase: ubiG.
  Coproporphyrin III => Fe-coproporphyrin III. Fe-coproporphyrin III + 2 H+ <=> Coproporphyrin III + Fe2+ (R11329, EC 4.99.1.9). Catalysed by protoporphyrin/coproporphyrin ferrochelatase: IV89_000323.
  L-Tryptophan => L-Formylkynurenine. L-Tryptophan + Oxygen <=> L-Formylkynurenine (R00678, EC 1.13.11.11). Catalysed by tryptophan 2,3-dioxygenase: IV89_002480.
  3-Hydroxy-L-kynurenine => 3-Hydroxyanthranilate. 3-Hydroxy-L-kynurenine + H2O <=> 3-Hydroxyanthranilate + L-Alanine (R02668, EC 3.7.1.3). Catalysed by kynureninase: kynU (IV89_002479).
  Nicotinate D-ribonucleotide => Deamino-NAD+. ATP + Nicotinate D-ribonucleotide <=> Diphosphate + Deamino-NAD+ (R03005, EC 2.7.7.18). Catalysed by nicotinate-nucleotide adenylyltransferase: IV89_002935.
  Deamino-NAD+ => NAD+. ATP + Deamino-NAD+ + Ammonia <=> AMP + Diphosphate + NAD+ (R00189, EC 6.3.1.5). Catalysed by NAD+ synthase: IV89_002962.
  Glycine => 5-Aminolevulinate. Succinyl-CoA + Glycine <=> 5-Aminolevulinate + CoA + CO2 (R00830, EC 2.3.1.37). Catalysed by 5-aminolevulinate synthase: hemA (IV89_001931).
  Sirohydrochlorin => Siroheme. Siroheme + 2 H+ <=> Fe2+ + Sirohydrochlorin (R02864, EC 4.99.1.4). Catalysed by uroporphyrin-III C-methyltransferase / precorrin-2 dehydrogenase / sirohydrochlorin ferrochelatase: cobA.
  7,8-Dihydroneopterin => 6-(Hydroxymethyl)-7,8-dihydropterin. 7,8-Dihydroneopterin <=> Glycolaldehyde + 6-(Hydroxymethyl)-7,8-dihydropterin (R03504, EC 4.1.2.25). Catalysed by 7,8-dihydroneopterin aldolase/epimerase/oxygenase: IV89_001378.
  6-(Hydroxymethyl)-7,8-dihydropterin => Dihydropteroate. 6-(Hydroxymethyl)-7,8-dihydropterin + 4-Aminobenzoate <=> Dihydropteroate + H2O (R03066, EC 2.5.1.15). Catalysed by dihydropteroate synthase: folP (IV89_001379).
  6-Hydroxymethyl-7,8-dihydropterin diphosphate => Dihydropteroate. 6-Hydroxymethyl-7,8-dihydropterin diphosphate + 4-Aminobenzoate <=> Diphosphate + Dihydropteroate (R03067, EC 2.5.1.15). Catalysed by dihydropteroate synthase: folP.
  Dihydropteroate => Dihydrofolate. ATP + Dihydropteroate + L-Glutamate <=> ADP + Orthophosphate + Dihydrofolate (R02237, EC 6.3.2.12, 6.3.2.17). Catalysed by dihydrofolate synthase / folylpolyglutamate synthase: IV89_000542.
  D-Glucose 1-phosphate => UDP-glucose. UTP + D-Glucose 1-phosphate <=> Diphosphate + UDP-glucose (R00289, EC 2.7.7.9). Catalysed by UTP--glucose-1-phosphate uridylyltransferase: galU (IV89_000459).
  UDP-glucose => UDP-glucuronate. UDP-glucose + H2O + 2 NAD+ <=> UDP-glucuronate + 2 NADH + 2 H+ (R00286, EC 1.1.1.22). Catalysed by UDPglucose 6-dehydrogenase: IV89_000505, IV89_003689.
  3-Methyl-2-oxobutanoic acid => 2-Dehydropantoate. 5,10-Methylenetetrahydrofolate + 3-Methyl-2-oxobutanoic acid + H2O <=> Tetrahydrofolate + 2-Dehydropantoate (R01226, EC 2.1.2.11). Catalysed by 3-methyl-2-oxobutanoate hydroxymethyltransferase: panB (IV89_002280).
  Thiamine => Thiamin diphosphate. ATP + Thiamine <=> AMP + Thiamin diphosphate (R00619, EC 2.7.6.2). Catalysed by thiamine pyrophosphokinase: IV89_002302.
  L-Glutamine => Carbamoyl phosphate. 2 ATP + L-Glutamine + HCO3- + H2O <=> 2 ADP + Orthophosphate + L-Glutamate + Carbamoyl phosphate (R00575, EC 6.3.5.5). Catalysed by carbamoyl-phosphate synthase large subunit: carB (IV89_001064); carbamoyl-phosphate synthase small subunit: carA (IV89_001390).
  Carbamoyl phosphate => N-Carbamoyl-L-aspartate. Carbamoyl phosphate + L-Aspartate <=> Orthophosphate + N-Carbamoyl-L-aspartate (R01397, EC 2.1.3.2). Catalysed by aspartate carbamoyltransferase catalytic subunit: IV89_000972.
  N-Carbamoyl-L-aspartate => (S)-Dihydroorotate. (S)-Dihydroorotate + H2O <=> N-Carbamoyl-L-aspartate (R01993, EC 3.5.2.3). Catalysed by dihydroorotase: pyrC (IV89_000968), pyrC (IV89_001539).
  Orotidine 5'-phosphate => UMP. Orotidine 5'-phosphate <=> UMP + CO2 (R00965, EC 4.1.1.23). Catalysed by orotidine-5'-phosphate decarboxylase: pyrF (IV89_000697).
  Dethiobiotin => Biotin. Dethiobiotin + Sulfur donor + 2 S-Adenosyl-L-methionine + 2 e- + 2 H+ <=> Biotin + 2 L-Methionine + 2 5'-Deoxyadenosine (R01078, EC 2.8.1.6). Catalysed by biotin synthase: bioB (IV89_002018).
  L-Valine <=> 3-Methyl-2-oxobutanoic acid. L-Valine + 2-Oxoglutarate <=> 3-Methyl-2-oxobutanoic acid + L-Glutamate (R01214, EC 2.6.1.42). Catalysed by branched-chain amino acid aminotransferase: IV89_003186.
  3-Aminopropanal => beta-Alanine. 3-Aminopropanal + NAD+ + H2O <=> beta-Alanine + NADH + H+ (R00904, EC 1.2.1.3). Catalysed by aldehyde dehydrogenase (NAD+): IV89_003371.
  5,10-Methylenetetrahydrofolate <=> 5,10-Methenyltetrahydrofolate. 5,10-Methylenetetrahydrofolate + NADP+ <=> 5,10-Methenyltetrahydrofolate + NADPH (R01220, EC 1.5.1.5). Catalysed by methylenetetrahydrofolate dehydrogenase (NADP+) / methenyltetrahydrofolate cyclohydrolase: folD (IV89_002804).
  5,10-Methenyltetrahydrofolate <=> 10-Formyltetrahydrofolate. 5,10-Methenyltetrahydrofolate + H2O <=> 10-Formyltetrahydrofolate + H+ (R01655, EC 3.5.4.9). Catalysed by methylenetetrahydrofolate dehydrogenase (NADP+) / methenyltetrahydrofolate cyclohydrolase: folD.
  Heme => Heme O. Heme + H2O + trans,trans-Farnesyl diphosphate <=> Heme O + Diphosphate (R07411, EC 2.5.1.141). Catalysed by heme o synthase: IV89_002780.
  Heme O => Heme A. Heme O + H2O + 2 Acceptor <=> Heme A + 2 Reduced acceptor (R07412, EC 1.17.99.9). Catalysed by heme a synthase: IV89_001636.
  GTP => 7,8-Dihydroneopterin 3'-triphosphate. GTP + H2O <=> 7,8-Dihydroneopterin 3'-triphosphate + Formate (R00424, EC 3.5.4.16). Catalysed by GTP cyclohydrolase IB: IV89_001368.
  7,8-Dihydroneopterin 3'-triphosphate => 6-Pyruvoyltetrahydropterin. 7,8-Dihydroneopterin 3'-triphosphate <=> 6-Pyruvoyltetrahydropterin + Triphosphate (R04286, EC 4.2.3.12). Catalysed by 6-pyruvoyltetrahydropterin/6-carboxytetrahydropterin synthase: queD (IV89_001650).
  NAD+ => NADP+. ATP + NAD+ <=> ADP + NADP+ (R00104, EC 2.7.1.23). Catalysed by NAD+ kinase: IV89_001068.
  Tetrahydrofolate <=> THF-L-glutamate. ATP + Tetrahydrofolate + L-Glutamate <=> ADP + Orthophosphate + THF-L-glutamate (R00942, EC 6.3.2.17). Catalysed by dihydrofolate synthase / folylpolyglutamate synthase: IV89_000542.
  UDP-glucuronate <=> UDP-D-galacturonate (R01385, EC 5.1.3.6). Catalysed by UDP-glucuronate 4-epimerase: IV89_003690.
  Thiamine => 5-(2-Hydroxyethyl)-4-methylthiazole + 4-Amino-5-hydroxymethyl-2-methylpyrimidine. Thiamine + H2O <=> 4-Amino-5-hydroxymethyl-2-methylpyrimidine + 5-(2-Hydroxyethyl)-4-methylthiazole + H+ (R02133, EC 3.5.99.2). Catalysed by thiaminase (transcriptional activator TenA): tenA (IV89_002032).
  4-Amino-5-hydroxymethyl-2-methylpyrimidine => 4-Amino-2-methyl-5-(phosphooxymethyl)pyrimidine. ATP + 4-Amino-5-hydroxymethyl-2-methylpyrimidine <=> ADP + 4-Amino-2-methyl-5-(phosphooxymethyl)pyrimidine (R03471, EC 2.7.1.49). Catalysed by hydroxymethylpyrimidine/phosphomethylpyrimidine kinase: thiD.
  Enzyme N6-(dihydrolipoyl)lysine <=> Enzyme N6-(lipoyl)lysine. Enzyme N6-(dihydrolipoyl)lysine + NAD+ <=> Enzyme N6-(lipoyl)lysine + NADH + H+ (R07618, EC 1.8.1.4). Catalysed by dihydrolipoyl dehydrogenase: lpdA (IV89_002088), lpdA (IV89_002896).
  Nicotinamide => Nicotinate. Nicotinamide + H2O <=> Nicotinate + Ammonia (R01268, EC 3.5.1.19). Catalysed by nicotinamidase/pyrazinamidase: pncA (IV89_000507).
  Nicotinate => Nicotinate D-ribonucleotide. Nicotinate D-ribonucleotide + Diphosphate + ADP + Orthophosphate <=> Nicotinate + 5-Phospho-alpha-D-ribose 1-diphosphate + ATP + H2O + H+ (R01724, EC 6.3.4.21). Catalysed by nicotinate phosphoribosyltransferase: pncB (IV89_000509).
  Cob(I)alamin => Cobamide coenzyme. ATP + Cob(I)alamin <=> Triphosphate + Cobamide coenzyme (R01492, EC 2.5.1.17). Catalysed by cob(I)alamin adenosyltransferase: IV89_000854; cob(I)alamin adenosyltransferase: cobO.
  3-(4-Hydroxyphenyl)pyruvate => Homogentisate. 3-(4-Hydroxyphenyl)pyruvate + Oxygen <=> Homogentisate + CO2 (R02521, EC 1.13.11.27). Catalysed by 4-hydroxyphenylpyruvate dioxygenase: hppD (IV89_001313).
  Reduced FMN => Dimethylbenzimidazole. Reduced FMN + Oxygen <=> Dimethylbenzimidazole + D-Erythrose 4-phosphate + H2O (R09083, EC 1.13.11.79). Catalysed by 5,6-dimethylbenzimidazole synthase: bluB (IV89_002658).
  THF-polyglutamate <=> THF-polyglutamate. ATP + THF-polyglutamate(n) + L-Glutamate <=> ADP + Orthophosphate + THF-polyglutamate(n+1) (R04241, EC 6.3.2.17). Catalysed by dihydrofolate synthase / folylpolyglutamate synthase: IV89_000542.

[Other genes on the map]
  folK (IV89_000825): 2-amino-4-hydroxy-6-hydroxymethyldihydropteridine diphosphokinase [K00950; EC 2.7.6.3]

This pathway is Biosynthesis of cofactors - Sulfitobacter sp. CB2047.
KEGG pathway sulb01240
Class: Pathway map

[Modules complete in this genome]
  Adenine ribonucleotide biosynthesis, IMP => ADP,ATP (M00049)
  Pyrimidine ribonucleotide biosynthesis, UMP => UDP/UTP,CDP/CTP (M00052)
  Glutathione biosynthesis, glutamate => glutathione (M00118)
  Coenzyme A biosynthesis, pantothenate => CoA (M00120)
  Lipoic acid biosynthesis, plants and bacteria, octanoyl-ACP => dihydrolipoyl-E2/H (M00881)
  Molybdenum cofactor biosynthesis, GTP => molybdenum cofactor (M00880)
  Cobalamin biosynthesis, aerobic, uroporphyrinogen III => precorrin 2 => cobyrinate a,c-diamide (M00925)
